Methylglyoxal Metabolism in an organism or community that the file does not name
Subsystem of 1101 (emmaatlls/git_repository_emma), a genome-scale metabolic model of an organism or community that the file does not name. It holds 6 reactions and 16 genes.
The model file names no subsystems; reactions are grouped by the subsystem or pathway that their identifiers have in BiGG, VMH, KEGG or MetaCyc, so a group may be only a fragment of its pathway.

1. Aminoacetone:oxygen oxidoreductase(deaminating)(flavin-containing) (AACTOOR), EC 1.4.3.21, 1.4.3.4, 1.4.3.6
   Aminoacetone + H2O + O2 → Hydrogen peroxide + Methylglyoxal + Ammonium  (cytosol)
   Genes: HAOEBK_01028
   Rhea 28186, 28187; KEGG R02529; MetaNetX MNXR95149

2. Aldose reductase (methylglyoxal) (ALR2), EC 1.1.1.-
   H+ + Methylglyoxal + NADPH → Acetol cytosol + NADP+  (cytosol)
   Genes: HAOEBK_00585 or HAOEBK_01864 or HAOEBK_02098 or HAOEBK_02356 or HAOEBK_03045 or HAOEBK_03304 or HAOEBK_04210 or HAOEBK_04375 or HAOEBK_05706
   Rhea 27986, 27987; KEGG R02528; MetaNetX MNXR95788

3. L-Lactaldehyde:NADP+ 1-oxidoreductase (LALDO3), EC 1.1.1.283, 1.2.1.49
   H+ + Methylglyoxal + NADPH → L-Lactaldehyde + NADP+  (cytosol)
   Genes: HAOEBK_05727
   Rhea 21748, 21749; KEGG R02260; MetaNetX MNXR101010

4. Lactoylglutathione lyase (LGTHL), EC 4.4.1.5
   Reduced glutathione + Methylglyoxal → (R)-S-Lactoylglutathione  (cytosol)
   Genes: HAOEBK_03782 or HAOEBK_05316
   Rhea 19069, 19070; KEGG R02530; MetaNetX MNXR100355

5. Hydroxyacylglutathione hydrolase (GLYOX), EC 3.1.2.6
   H2O + (R)-S-Lactoylglutathione → Reduced glutathione + H+ + D-Lactate  (cytosol)
   Genes: HAOEBK_05515
   Rhea 25245, 25246; KEGG R01736; MetaNetX MNXR100353

6. Methylglyoxal synthase (MGSA), EC 4.2.3.3
   Dihydroxyacetone phosphate → Methylglyoxal + Phosphate  (cytosol)
   Genes: HAOEBK_02001 or HAOEBK_03189 (can also be spontaneous)
   Rhea 17937, 17938; KEGG R01016; MetaNetX MNXR101551

Genes: HAOEBK_01028, HAOEBK_00585, HAOEBK_01864, HAOEBK_02098, HAOEBK_02356, HAOEBK_03045, HAOEBK_03304, HAOEBK_04210, HAOEBK_04375, HAOEBK_05706, HAOEBK_05515, HAOEBK_05727, HAOEBK_03782, HAOEBK_05316, HAOEBK_02001, HAOEBK_03189